1095772.3 (emmamglass/ProbioticsAndWomensHealth): genome-scale metabolic model of Timonella senegalensis JC301
File 1095772.3.sbml in the GitHub repository emmamglass/ProbioticsAndWomensHealth.

The model has 1147 reactions, 1235 metabolites and 893 genes. Metabolites by compartment: cytosol 1188, extracellular 47.
The model file names no subsystems; reactions are grouped by the subsystem or pathway that their identifiers have in BiGG, VMH, KEGG or MetaCyc, so a group may be only a fragment of its pathway.

Subsystems (reactions, genes):
- Reactions with no subsystem: 96, 125
- Purine metabolism: 79, 87
- Pyrimidine metabolism: 68, 57
- Exchange and demand reactions: 48, 0
- Transport: 41, 0
- Fatty acid biosynthesis: 32, 17
- Cysteine and methionine metabolism: 31, 29
- Glycolysis / Gluconeogenesis: 29, 53
- Arginine and proline metabolism: 29, 36
- Glycine, serine and threonine metabolism: 22, 28
- Amino sugar and nucleotide sugar metabolism: 20, 26
- Ubiquinone and other terpenoid-quinone biosynthesis: 20, 19
- Nicotinate and nicotinamide metabolism: 19, 21
- Valine, leucine and isoleucine degradation: 19, 13
- Phenylalanine, tyrosine and tryptophan biosynthesis: 19, 28
- Alanine, aspartate and glutamate metabolism: 19, 27
- Pentose phosphate pathway: 18, 23
- Starch and sucrose metabolism: 18, 29
- Fatty acid elongation: 18, 4
- Glycerophospholipid metabolism: 17, 15
- Pentose and glucuronate interconversions: 17, 15
- Valine, leucine and isoleucine biosynthesis: 17, 10
- Porphyrin and chlorophyll metabolism: 17, 24
- Fructose and mannose metabolism: 15, 23
- Phenylalanine metabolism: 15, 22
- Galactose metabolism: 14, 25
- One carbon pool by folate: 14, 12
- Citrate cycle (TCA cycle): 13, 16
- Pantothenate and CoA biosynthesis: 13, 12
- Histidine metabolism: 13, 16
- Lysine biosynthesis: 12, 24
- Folate biosynthesis: 12, 15
- Terpenoid backbone biosynthesis: 12, 9
- Pyruvate metabolism: 11, 14
- Glyoxylate and dicarboxylate metabolism: 11, 19
- Chlorocyclohexane and chlorobenzene degradation: 11, 6
- Drug metabolism - other enzymes: 10, 12
- Fatty Acid Degradation: 10, 9
- Glycerolipid metabolism: 9, 18
- Methane metabolism: 8, 11
- Vitamin B6 metabolism: 8, 7
- Propanoate metabolism: 7, 8
- Benzoate degradation: 7, 8
- Riboflavin metabolism: 7, 8
- Chloroalkane and chloroalkene degradation: 7, 6
- Tryptophan metabolism: 7, 8
- Limonene and pinene degradation: 7, 5
- Selenocompound metabolism: 6, 21
- Glutathione metabolism: 6, 11
- Streptomycin biosynthesis: 6, 19
- Peptidoglycan biosynthesis: 6, 8
- Sulfur metabolism: 6, 7
- alpha-Linolenic acid metabolism: 6, 3
- Glucosinolate biosynthesis: 6, 1
- Nitrogen metabolism: 5, 10
- Butanoate metabolism: 5, 6
- Sphingolipid metabolism: 5, 11
- Biosynthesis of unsaturated fatty acids: 5, 11
- Inositol phosphate metabolism: 5, 4
- Ascorbate and aldarate metabolism: 4, 5
- beta-Alanine metabolism: 4, 5
- Thiamine metabolism: 4, 5
- Biotin metabolism: 4, 3
- Aminobenzoate degradation: 4, 5
- Geraniol degradation: 4, 2
- Drug metabolism - cytochrome P450: 3, 1
- Carbon fixation in photosynthetic organisms: 3, 4
- fatty acid beta-oxidation II (peroxisome): 3, 3
- D-Glutamine and D-glutamate metabolism: 3, 4
- Lysine degradation: 3, 2
- Steroid hormone biosynthesis: 3, 2
- Lipopolysaccharide biosynthesis: 3, 3
- Ether lipid metabolism: 2, 3
- D-Alanine metabolism: 2, 5
- Styrene degradation: 2, 3
- Xylene degradation: 2, 1
- molybdenum cofactor biosynthesis: 2, 7
- Arachidonic acid metabolism: 2, 1
- Cyanoamino acid metabolism: 2, 8
- Phenylpropanoid biosynthesis: 2, 9
- Naphthalene degradation: 2, 2
- Tyrosine metabolism: 2, 3
- Taurine and hypotaurine metabolism: 2, 2
- Metabolism of xenobiotics by cytochrome P450: 2, 2
- C5-Branched dibasic acid metabolism: 2, 3
- Biosynthesis of ansamycins: 2, 2
- Fluorobenzoate degradation: 2, 2
- Toluene degradation: 2, 2
- Butirosin and neomycin biosynthesis: 2, 2
- Aminoacyl-tRNA biosynthesis: 2, 3
- Carbon fixation pathways in prokaryotes: 2, 2
- D-Arginine and D-ornithine metabolism: 2, 1
- Lipoic acid metabolism: 2, 1
- Primary bile acid biosynthesis: 2, 1
- Tetracycline biosynthesis: 2, 1
- glycerol degradation V: 1, 5
- beta-alanine biosynthesis II: 1, 2
- superpathway of cytosolic glycolysis (plants), pyruvate dehydrogenase and TCA cycle: 1, 4
- Glycosphingolipid biosynthesis - ganglio series: 1, 3
- unsaturated, even numbered fatty acid beta-oxidation: 1, 1
- Isoflavonoid biosynthesis: 1, 1
- enterobacterial common antigen biosynthesis: 1, 3
- N-Glycan biosynthesis: 1, 4
- sulfide oxidation III (persulfide dioxygenase): 1, 1
- lactose degradation II: 1, 6
- Retinol metabolism: 1, 2
- cyanate degradation: 1, 3
- pyruvate fermentation to acetate and lactate I: 1, 6
- Penicillin and cephalosporin biosynthesis: 1, 2
- Biosynthesis of type II polyketide products: 1, 1
- trehalose degradation I (low osmolarity): 1, 1
- Ethylbenzene degradation: 1, 1
- Caprolactam degradation: 1, 1
- superpathway of seleno-compound metabolism: 1, 2
- L-lysine biosynthesis I: 1, 0
- L-methionine biosynthesis IV (archaea): 1, 0
- iron reduction and absorption: 1, 0
- nitrogen fixation I (ferredoxin): 1, 0

Biomass reaction Biomass Reaction: 0.4 Protein biosynthesis + 0.15 RNA transcription + 0.05 DNA replication + 0.05 Lipid + 0.2 Cofactor Pool + 20 H2O + 20 ATP => Biomass + 20 ADP + 20 Phosphate